Riboflavin metabolism - Chlamydia trachomatis E/SW3
KEGG pathway ces00740
Organism: Chlamydia trachomatis E/SW3 (Prokaryotes > Bacteria > Chlamydiota > Chlamydia)
Derived from the reference map by orthology, which does not show that the pathway is active here.
Class: Metabolism > Metabolism of cofactors and vitamins

## Riboflavin biosynthesis, plants and bacteria, GTP => riboflavin/FMN/FAD (module M00125, partly present)
Step 1: GTP => 2,5-Diamino-6-(5-phospho-D-ribosylamino)pyrimidin-4(3H)-one. GTP + 4 H2O <=> Formate + 2,5-Diamino-6-(5-phospho-D-ribosylamino)pyrimidin-4(3H)-one + 2 Orthophosphate (R00425, EC 3.5.4.25). Catalysed by 3,4-dihydroxy 2-butanone 4-phosphate synthase / GTP cyclohydrolase II: ribA (ESW3_7431).
Step 2: 2,5-Diamino-6-(5-phospho-D-ribosylamino)pyrimidin-4(3H)-one => 5-Amino-6-(5'-phosphoribosylamino)uracil. 2,5-Diamino-6-(5-phospho-D-ribosylamino)pyrimidin-4(3H)-one + H2O <=> 5-Amino-6-(5'-phosphoribosylamino)uracil + Ammonia (R03459, EC 3.5.4.26). Catalysed by diaminohydroxyphosphoribosylaminopyrimidine deaminase / 5-amino-6-(5-phosphoribosylamino)uracil reductase: ribD (ESW3_7421).
Step 3: 5-Amino-6-(5'-phosphoribosylamino)uracil => 5-Amino-6-(5'-phospho-D-ribitylamino)uracil. 5-Amino-6-(5'-phospho-D-ribitylamino)uracil + NADP+ <=> 5-Amino-6-(5'-phosphoribosylamino)uracil + NADPH + H+ (R03458, EC 1.1.1.193). Catalysed by diaminohydroxyphosphoribosylaminopyrimidine deaminase / 5-amino-6-(5-phosphoribosylamino)uracil reductase: ribD.
Step 4: 5-Amino-6-(5'-phospho-D-ribitylamino)uracil => 5-Amino-6-(1-D-ribitylamino)uracil. Reaction R07280. No gene is listed for this step.
Step 5: New starting compound: D-Ribulose 5-phosphate => L-3,4-Dihydroxybutan-2-one 4-phosphate. D-Ribulose 5-phosphate <=> L-3,4-Dihydroxybutan-2-one 4-phosphate + Formate (R07281, EC 4.1.99.12). Catalysed by 3,4-dihydroxy 2-butanone 4-phosphate synthase / GTP cyclohydrolase II: ribA.
Step 6: 5-Amino-6-(1-D-ribitylamino)uracil + L-3,4-Dihydroxybutan-2-one 4-phosphate => 6,7-Dimethyl-8-(D-ribityl)lumazine. 5-Amino-6-(1-D-ribitylamino)uracil + L-3,4-Dihydroxybutan-2-one 4-phosphate <=> 6,7-Dimethyl-8-(D-ribityl)lumazine + 2 H2O + Orthophosphate (R04457, EC 2.5.1.78). Catalysed by 6,7-dimethyl-8-ribityllumazine synthase: ribH (ESW3_7441).
Step 7: 6,7-Dimethyl-8-(D-ribityl)lumazine => Riboflavin. 2 6,7-Dimethyl-8-(D-ribityl)lumazine <=> Riboflavin + 5-Amino-6-(1-D-ribitylamino)uracil (R00066, EC 2.5.1.9). Catalysed by riboflavin synthase: ribC (ESW3_4111).
Step 8: Riboflavin => FMN. ATP + Riboflavin <=> ADP + FMN (R00549, EC 2.7.1.26). Catalysed by riboflavin kinase / FMN adenylyltransferase: ribF (ESW3_0941).
Step 9: FMN => FAD. ATP + FMN <=> Diphosphate + FAD (R00161, EC 2.7.7.2). Catalysed by riboflavin kinase / FMN adenylyltransferase: ribF.

## Further reactions
* Dimethylallyl phosphate + Reduced FMN => Prenylated FMNH2. Dimethylallyl phosphate + Reduced FMN <=> Prenylated FMNH2 + Orthophosphate (R11225, EC 2.5.1.129). Catalysed by flavin prenyltransferase: ESW3_2211.
